One subsystem of Path2Models BMID000000141928, a genome-scale metabolic model of Pelagibacter ubique (strain HTCC1062): 5 reactions and 2 genes.
The model assigns no subsystems; reactions are grouped by the KEGG pathway of their KEGG reaction, so a group may be only a fragment of its pathway. Arrows are two-way because the pipeline did not curate directions.

- 1-phenanthrol + CH3-R <-> L-argininium(1+) + 1-methoxyphenanthrene in the intracellular. R05657 (EC 2.1.1.-), encoded by SAR11_RS05375 [SAR11_1075].
- CH3-R + 1-Hydroxy-6-methoxypyrene <-> 1,6-Dimethoxypyrene + L-argininium(1+) in the intracellular. R09180 (EC 2.1.1.-), encoded by SAR11_RS05375 [SAR11_1075].
- 2 H(+) + NADH(2-) + 1-hydroxy-2-naphthoate + dioxygen <-> CO(2) + H2O + NAD(+) + naphthalene-1,2-diol in the intracellular. 1-hydroxy-2-naphthoate,NADH:oxygen oxidoreductase (2-hydroxylating, decarboxylating) (EC 1.14.13.1, 1.14.13.135), encoded by SAR11_RS00565 [SAR11_0110].
- 2 H(+) + NADH(2-) + salicylate + dioxygen <-> CO(2) + catechol + H2O + NAD(+) in the intracellular. salicylate,NADH:oxygen oxidoreductase (1-hydroxylating, decarboxylating) (EC 1.14.13.1), encoded by SAR11_RS00565 [SAR11_0110].
- H(+) + S-adenosyl-L-homocysteine + 1-Methoxypyrene <-> S-adenosyl-L-methionine + 1-Hydroxypyrene in the intracellular. R09177 (EC 2.1.1.-), encoded by SAR11_RS05375 [SAR11_1075].

Subsystem: Polycyclic aromatic hydrocarbon degradation